Pathway: Metabolic pathways - Chryseobacterium sp. JV274 (part 5 of 6)
KEGG pathway chrj01100
Organism: Chryseobacterium sp. JV274 (Prokaryotes > Bacteria > Bacteroidota > Chryseobacterium)
The steps and any description are KEGG's general ones. This genome's genes are matched to them by orthology.

Further reactions:
* Malonyl-[acyl-carrier protein] + Hexadecanoyl-[acp] <=> 3-Oxostearoyl-[acp]. Hexadecanoyl-[acp] + Malonyl-[acyl-carrier protein] <=> 3-Oxostearoyl-[acp] + Acyl-carrier protein + CO2 (R07762, EC 2.3.1.179, 2.3.1.41). Catalysed by 3-oxoacyl-[acyl-carrier-protein] synthase I: fabB; 3-oxoacyl-[acyl-carrier-protein] synthase II: fabF, CHRYMOREF3P_2551.
* 3-Oxostearoyl-[acp] <=> (3R)-3-Hydroxyoctadecanoyl-[acyl-carrier protein]. 3-Oxostearoyl-[acp] + NADPH + H+ <=> (3R)-3-Hydroxyoctadecanoyl-[acyl-carrier protein] + NADP+ (R07763, EC 1.1.1.100). Catalysed by 3-oxoacyl-[acyl-carrier protein] reductase: CHRYMOREF3P_0909, CHRYMOREF3P_0911, fabG, CHRYMOREF3P_4775.
* (3R)-3-Hydroxyoctadecanoyl-[acyl-carrier protein] <=> (2E)-Octadecenoyl-[acp]. (3R)-3-Hydroxyoctadecanoyl-[acyl-carrier protein] <=> (2E)-Octadecenoyl-[acp] + H2O (R07764, EC 2.3.1.-, 4.2.1.-). Catalysed by 3-hydroxyacyl-[acyl-carrier-protein] dehydratase: CHRYMOREF3P_2556.
* (2E)-Octadecenoyl-[acp] <=> Octadecanoyl-[acyl-carrier protein]. (2E)-Octadecenoyl-[acp] + NADH + H+ <=> Octadecanoyl-[acyl-carrier protein] + NAD+ (R07765, EC 1.3.1.9). Catalysed by enoyl-[acyl-carrier protein] reductase I: CHRYMOREF3P_0002; enoyl-[acyl-carrier protein] reductase II: CHRYMOREF3P_4109.
* Retinol <=> Retinal. Retinol + NAD+ <=> Retinal + NADH + H+ (R02124, EC 1.1.1.1). Catalysed by alcohol dehydrogenase, propanol-preferring: adhA (CHRYMOREF3P_1713).
* CoA <=> Acyl-carrier protein. CoA + Apo-[acyl-carrier protein] <=> Adenosine 3',5'-bisphosphate + Acyl-carrier protein (R01625, EC 2.7.8.-). Catalysed by 4'-phosphopantetheinyl transferase: CHRYMOREF3P_2896.
* Acyl-carrier protein <=> Pantetheine 4'-phosphate. Acyl-carrier protein + H2O <=> Pantetheine 4'-phosphate + Apo-[acyl-carrier protein] (R01623, EC 3.1.4.14). Catalysed by acyl carrier protein phosphodiesterase: CHRYMOREF3P_2203.
* Hexadecanoyl-[acp] <=> Hexadecenoyl-[acyl-carrier protein]. Hexadecanoyl-[acp] + 2 Reduced ferredoxin + Oxygen + 2 H+ <=> Hexadecenoyl-[acyl-carrier protein] + 2 Oxidized ferredoxin + 2 H2O (R08161, EC 1.14.19.2). Catalysed by acyl-[acyl-carrier protein] desaturase: CHRYMOREF3P_0015.
* Acetoacetyl-CoA <=> Acetoacetate. Succinyl-CoA + Acetoacetate <=> Succinate + Acetoacetyl-CoA (R00410, EC 2.8.3.5). Catalysed by 3-oxoacid CoA-transferase subunit A: atoD (CHRYMOREF3P_4430); 3-oxoacid CoA-transferase subunit B: atoA (CHRYMOREF3P_4432).
* Acetoacetyl-CoA <=> (S)-3-Hydroxybutanoyl-CoA. (S)-3-Hydroxybutanoyl-CoA + NADP+ <=> Acetoacetyl-CoA + NADPH + H+ (R01976, EC 1.1.1.157). Catalysed by 3-hydroxybutyryl-CoA dehydrogenase: hbd, CHRYMOREF3P_3505.
* Propanoyl-CoA <=> 2-Methylacetoacetyl-CoA. Propanoyl-CoA + Acetyl-CoA <=> CoA + 2-Methylacetoacetyl-CoA (R00927, EC 2.3.1.16). Catalysed by acetyl-CoA acyltransferase: fadA.
* Fumarate <=> L-Aspartate. L-Aspartate <=> Fumarate + Ammonia (R00490, EC 4.3.1.1). Catalysed by aspartate ammonia-lyase: aspA (CHRYMOREF3P_3991).
* L-Glutamate <=> L-Glutamine. L-Glutamine + H2O <=> L-Glutamate + Ammonia (R00256, EC 3.5.1.2, 6.3.5.5). Catalysed by glutaminase: glsA (CHRYMOREF3P_1399); carbamoyl-phosphate synthase large subunit: carB; carbamoyl-phosphate synthase small subunit: carA.
* 2-Oxoglutaramate <=> 2-Oxoglutarate. 2-Oxoglutaramate + H2O <=> 2-Oxoglutarate + Ammonia (R00269, EC 3.5.1.3). Catalysed by omega-amidase: CHRYMOREF3P_2724.
* L-Glutamate <=> D-Glutamate (R00260, EC 5.1.1.3). Catalysed by glutamate racemase: murI (CHRYMOREF3P_3610).
* L-Glutamate <=> (S)-1-Pyrroline-5-carboxylate. (S)-1-Pyrroline-5-carboxylate + NAD+ + 2 H2O <=> L-Glutamate + NADH + H+ (R00707, EC 1.2.1.88). Catalysed by 1-pyrroline-5-carboxylate dehydrogenase: CHRYMOREF3P_1465.
* (4R)-4-Hydroxy-2-oxoglutarate <=> L-erythro-4-Hydroxyglutamate. L-erythro-4-Hydroxyglutamate + 2-Oxoglutarate <=> (4R)-4-Hydroxy-2-oxoglutarate + L-Glutamate (R05052, EC 2.6.1.1). Catalysed by aspartate aminotransferase: CHRYMOREF3P_0662, CHRYMOREF3P_2056, aatA.
* L-erythro-4-Hydroxyglutamate <=> L-1-Pyrroline-3-hydroxy-5-carboxylate. L-1-Pyrroline-3-hydroxy-5-carboxylate + NAD+ + 2 H2O <=> L-erythro-4-Hydroxyglutamate + NADH + H+ (R04444, EC 1.2.1.88). Catalysed by 1-pyrroline-5-carboxylate dehydrogenase: CHRYMOREF3P_1465.
* L-erythro-4-Hydroxyglutamate <=> L-1-Pyrroline-3-hydroxy-5-carboxylate. L-1-Pyrroline-3-hydroxy-5-carboxylate + NADP+ + 2 H2O <=> L-erythro-4-Hydroxyglutamate + NADPH + H+ (R04445, EC 1.2.1.88). Catalysed by 1-pyrroline-5-carboxylate dehydrogenase: CHRYMOREF3P_1465.
* L-erythro-4-Hydroxyglutamate <=> L-4-Hydroxyglutamate semialdehyde. L-erythro-4-Hydroxyglutamate + NADH + H+ <=> L-4-Hydroxyglutamate semialdehyde + NAD+ + H2O (R05051, EC 1.2.1.88). Catalysed by 1-pyrroline-5-carboxylate dehydrogenase: CHRYMOREF3P_1465.
* Glycine <=> L-2-Amino-3-oxobutanoic acid. Acetyl-CoA + Glycine <=> CoA + L-2-Amino-3-oxobutanoic acid (R00371, EC 2.3.1.29). Catalysed by glycine C-acetyltransferase: CHRYMOREF3P_0623, kbl (CHRYMOREF3P_4454), CHRYMOREF3P_4875.
* Glycine <=> L-Threonine. L-Threonine <=> Glycine + Acetaldehyde (R00751, EC 4.1.2.48). Catalysed by threonine aldolase: CHRYMOREF3P_0598.
* Acetate <=> Acetyl adenylate. ATP + Acetate <=> Diphosphate + Acetyl adenylate (R00316, EC 6.2.1.1). Catalysed by acetyl-CoA synthetase: acs.
* Acetyl adenylate <=> Acetyl-CoA. Acetyl adenylate + CoA <=> AMP + Acetyl-CoA (R00236, EC 6.2.1.1). Catalysed by acetyl-CoA synthetase: acs.
* Acetaldehyde <=> Acetate. Acetaldehyde + NAD+ + H2O <=> Acetate + NADH + H+ (R00710, EC 1.2.1.3). Catalysed by aldehyde dehydrogenase (NAD+): aldH, mdlD, ald.
* Acetaldehyde <=> Acetate. Acetaldehyde + NADP+ + H2O <=> Acetate + NADPH + H+ (R00711, EC 1.2.1.-). Catalysed by aldehyde dehydrogenase: aldB (CHRYMOREF3P_1714).
* alpha-D-Ribose 1,2-cyclic phosphate 5-phosphate <=> D-Ribose 1,5-bisphosphate. alpha-D-Ribose 1,2-cyclic phosphate 5-phosphate + H2O <=> D-Ribose 1,5-bisphosphate (R10205, EC 3.1.4.55). Catalysed by phosphoribosyl 1,2-cyclic phosphate phosphodiesterase: CHRYMOREF3P_4257.
* Pyruvate <=> Acetyl-CoA. Pyruvate + CoA + NAD+ <=> Acetyl-CoA + CO2 + NADH + H+ (R00209, EC 1.2.1.104). Catalysed by pyruvate dehydrogenase E1 component subunit alpha: pdhA (CHRYMOREF3P_0043); pyruvate dehydrogenase E1 component subunit beta: CHRYMOREF3P_1990; dihydrolipoyl dehydrogenase: CHRYMOREF3P_0806, lpdA; pyruvate dehydrogenase E2 component (dihydrolipoyllysine-residue acetyltransferase): CHRYMOREF3P_0044.
* Pyruvate <=> L-Cysteine. L-Cysteine + H2O <=> Hydrogen sulfide + Pyruvate + Ammonia (R00782, EC 4.4.1.1, 4.4.1.13). Catalysed by cystathionine gamma-lyase: metC; cysteine-S-conjugate beta-lyase: patB.
* L-Cystine <=> Thiocysteine. L-Cystine + H2O <=> Pyruvate + Ammonia + Thiocysteine (R02408, EC 4.4.1.1, 4.4.1.13). Catalysed by cystathionine gamma-lyase: metC; cysteine-S-conjugate beta-lyase: patB.
* L-Cysteate <=> 3-Sulfopyruvate. L-Cysteate + 2-Oxoglutarate <=> 3-Sulfopyruvate + L-Glutamate (R02433, EC 2.6.1.1). Catalysed by aspartate aminotransferase: CHRYMOREF3P_0662, CHRYMOREF3P_2056, aatA.
* D-Alanine <=> D-Alanyl-D-alanine. ATP + 2 D-Alanine <=> ADP + Orthophosphate + D-Alanyl-D-alanine (R01150, EC 6.3.2.4). Catalysed by D-alanine-D-alanine ligase: ddl (CHRYMOREF3P_3604).
* Pyruvate <=> Mercaptopyruvate. Mercaptopyruvate + Thioredoxin <=> Hydrogen sulfide + Pyruvate + Thioredoxin disulfide (R03105, EC 2.8.1.2). Catalysed by thiosulfate/3-mercaptopyruvate sulfurtransferase: CHRYMOREF3P_2975.
* L-Cysteine <=> D-Cysteine (R00903, EC 5.1.1.10). Catalysed by amino-acid racemase: ygeA.
* Pyruvate <=> Acetate. Pyruvate + Ubiquinone + H2O <=> Acetate + Ubiquinol + CO2 (R03145, EC 1.2.5.1). Catalysed by pyruvate dehydrogenase (quinone): poxB (CHRYMOREF3P_2716).
* 3-Sulfinylpyruvate <=> 3-Sulfino-L-alanine. 3-Sulfino-L-alanine + 2-Oxoglutarate <=> 3-Sulfinylpyruvate + L-Glutamate (R02619, EC 2.6.1.1). Catalysed by aspartate aminotransferase: CHRYMOREF3P_0662, CHRYMOREF3P_2056, aatA.
* L-Cysteine + [Enzyme]-cysteine <=> [Enzyme]-S-sulfanylcysteine. [Enzyme]-cysteine + L-Cysteine <=> [Enzyme]-S-sulfanylcysteine + L-Alanine (R07460, EC 2.8.1.7). Catalysed by cysteine desulfurase: iscS (CHRYMOREF3P_4035).
* Mercaptopyruvate <=> L-Cysteine. L-Cysteine + 2-Oxoglutarate <=> Mercaptopyruvate + Glutamate (R00896, EC 2.6.1.1). Catalysed by aspartate aminotransferase: CHRYMOREF3P_0662, CHRYMOREF3P_2056, aatA.
* Methylglyoxal <=> Hydroxyacetone. Methylglyoxal + NADPH + H+ <=> Hydroxyacetone + NADP+ (R02528, EC 1.1.1.-). Catalysed by NADP-dependent alcohol dehydrogenase: yqhD (CHRYMOREF3P_4589).
* Phosphoenolpyruvate <=> Pyruvate. Nucleoside triphosphate + Pyruvate <=> NDP + Phosphoenolpyruvate (R02320, EC 2.7.1.40). Catalysed by pyruvate kinase: pyk.
* Oxaloacetate <=> L-Aspartate. L-Aspartate + H2O + Oxygen <=> Oxaloacetate + Ammonia + Hydrogen peroxide (R00357, EC 1.4.3.16). Catalysed by L-aspartate oxidase: nadB.
* Glyoxylate <=> Glycolate. Glycolate + NAD+ <=> Glyoxylate + NADH + H+ (R00717, EC 1.1.1.26). Catalysed by glyoxylate reductase: gyaR.
* 2-Oxoglutarate <=> Succinyl-CoA. 2-Oxoglutarate + CoA + NAD+ <=> Succinyl-CoA + CO2 + NADH + H+ (R08549, EC 1.2.1.105). Catalysed by 2-oxoglutarate dehydrogenase E1 component: sucA; dihydrolipoyl dehydrogenase: CHRYMOREF3P_0806, lpdA; 2-oxoglutarate dehydrogenase E2 component (dihydrolipoamide succinyltransferase): bfmBB, sucB.
* D-Glutamate <=> D-Glutamine. D-Glutamine + H2O <=> D-Glutamate + Ammonia (R01579, EC 3.5.1.2). Catalysed by glutaminase: glsA.
* L-Glutamine <=> D-Glutamine (R00579, EC 5.1.1.10). Catalysed by amino-acid racemase: ygeA.
* (S)-3-Hydroxyisobutyrate <=> (S)-Methylmalonate semialdehyde. (S)-3-Hydroxyisobutyrate + NAD+ <=> (S)-Methylmalonate semialdehyde + NADH + H+ (R05066, EC 1.1.1.31). Catalysed by 3-hydroxyisobutyrate dehydrogenase: CHRYMOREF3P_0446, CHRYMOREF3P_4850.
* (S)-Methylmalonate semialdehyde <=> Propanoyl-CoA. (S)-Methylmalonate semialdehyde + CoA + NAD+ <=> Propanoyl-CoA + CO2 + NADH + H+ (R00935, EC 1.2.1.27). Catalysed by malonate-semialdehyde dehydrogenase (acetylating) / methylmalonate-semialdehyde dehydrogenase: mmsA.
* (S)-Methylmalonate semialdehyde <=> Methylmalonate. (S)-Methylmalonate semialdehyde + NAD+ + H2O <=> Methylmalonate + NADH + H+ (R03869, EC 1.2.1.3). Catalysed by aldehyde dehydrogenase (NAD+): aldH, mdlD, ald.
* D-Phenylalanine <=> Phenylpyruvate. D-Phenylalanine + H2O + Quinone <=> Phenylpyruvate + Ammonia + Hydroquinone (R01374, EC 1.4.5.1). Catalysed by D-amino-acid dehydrogenase: CHRYMOREF3P_0522.
* Phenylpyruvate <=> 2-Hydroxyphenylacetate. Phenylpyruvate + Oxygen <=> 2-Hydroxyphenylacetate + CO2 (R01372, EC 1.13.11.27). Catalysed by 4-hydroxyphenylpyruvate dioxygenase: hpd.
* L-Phenylalanine <=> 2-Phenylacetamide. L-Phenylalanine + Oxygen <=> 2-Phenylacetamide + CO2 (R00698, EC 1.11.1.21). Catalysed by catalase-peroxidase: katG (CHRYMOREF3P_2036).
* Mandelonitrile <=> Prunasin. Prunasin + H2O <=> Mandelonitrile + D-Glucose (R02558, EC 3.2.1.21). Catalysed by beta-glucosidase: bglX (CHRYMOREF3P_1079), CHRYMOREF3P_1311, CHRYMOREF3P_1376, bglX (CHRYMOREF3P_4929).
* Prunasin <=> Amygdalin. Prunasin + D-Glucose <=> Amygdalin + H2O (R02985, EC 3.2.1.21). Catalysed by beta-glucosidase: bglX, CHRYMOREF3P_1311, CHRYMOREF3P_1376.
* Quercetin <=> Isoquercitrin. Isoquercitrin + H2O <=> Quercetin + beta-D-Glucose (R13065, EC 3.2.1.21). Catalysed by beta-glucosidase: bglX, CHRYMOREF3P_1311, CHRYMOREF3P_1376.
* 4-Coumaryl alcohol <=> p-Hydroxyphenyl lignin (R04007, EC 1.11.1.21). Catalysed by catalase-peroxidase: katG.
* Coniferyl alcohol <=> Guaiacyl lignin (R02596, EC 1.11.1.21). Catalysed by catalase-peroxidase: katG.
* Sinapyl alcohol <=> Syringyl lignin (R03919, EC 1.11.1.21). Catalysed by catalase-peroxidase: katG.
* Itaconate <=> Itaconyl-CoA. ATP + Itaconate + CoA <=> ADP + Orthophosphate + Itaconyl-CoA (R02404, EC 6.2.1.5). Catalysed by succinyl-CoA synthetase alpha subunit: sucD; succinyl-CoA synthetase beta subunit: sucC.
* GTP <=> Guanosine 3'-diphosphate 5'-triphosphate. ATP + GTP <=> AMP + Guanosine 3'-diphosphate 5'-triphosphate (R00429, EC 2.7.6.5). Catalysed by GTP diphosphokinase / guanosine-3',5'-bis(diphosphate) 3'-diphosphatase: CHRYMOREF3P_4621.
* Guanosine 3'-diphosphate 5'-triphosphate <=> Guanosine 3',5'-bis(diphosphate). Guanosine 3'-diphosphate 5'-triphosphate + H2O <=> Guanosine 3',5'-bis(diphosphate) + Orthophosphate (R03409, EC 3.6.1.11, 3.6.1.40). Catalysed by exopolyphosphatase / guanosine-5'-triphosphate,3'-diphosphate pyrophosphatase: CHRYMOREF3P_1818.
* Guanosine 3',5'-bis(diphosphate) <=> GDP. Guanosine 3',5'-bis(diphosphate) + H2O <=> GDP + Diphosphate (R00336, EC 3.1.7.2). Catalysed by GTP diphosphokinase / guanosine-3',5'-bis(diphosphate) 3'-diphosphatase: CHRYMOREF3P_4621.
* GDP <=> GTP. GTP + Pyruvate <=> GDP + Phosphoenolpyruvate (R00430, EC 2.7.1.40). Catalysed by pyruvate kinase: pyk.
* Guanine <=> GMP. GMP + Diphosphate <=> Guanine + 5-Phospho-alpha-D-ribose 1-diphosphate (R01229, EC 2.4.2.8). Catalysed by hypoxanthine phosphoribosyltransferase: hpt (CHRYMOREF3P_4013).
* Xanthine <=> Xanthosine 5'-phosphate. Xanthosine 5'-phosphate + Diphosphate <=> Xanthine + 5-Phospho-alpha-D-ribose 1-diphosphate (R02142, EC 2.4.2.8). Catalysed by hypoxanthine phosphoribosyltransferase: hpt.
* Xanthosine 5'-phosphate <=> Xanthosine. Xanthosine 5'-phosphate + H2O <=> Xanthosine + Orthophosphate (R02719, EC 3.1.3.5). Catalysed by 5'-nucleotidase: CHRYMOREF3P_2140, CHRYMOREF3P_3737; 5'/3'-nucleotidase: surE.
* Xanthosine <=> Xanthine. Xanthosine + Orthophosphate <=> Xanthine + alpha-D-Ribose 1-phosphate (R02297, EC 2.4.2.1). Catalysed by purine-nucleoside phosphorylase: punA; purine-nucleoside phosphorylase: deoD.
* dGTP <=> dGMP. dGTP + H2O <=> dGMP + Diphosphate (R01855, EC 3.6.1.-). Catalysed by XTP/dITP diphosphohydrolase: CHRYMOREF3P_4396.
* dGTP <=> Deoxyguanosine. dGTP + H2O <=> Deoxyguanosine + Triphosphate (R01856, EC 3.1.5.1). Catalysed by dGTPase: CHRYMOREF3P_0969.
* Deoxyguanosine <=> dGMP. dGMP + H2O <=> Deoxyguanosine + Orthophosphate (R01968, EC 3.1.3.5). Catalysed by 5'-nucleotidase: CHRYMOREF3P_2140, CHRYMOREF3P_3737; 5'/3'-nucleotidase: surE.
* Deoxyguanosine <=> Guanine. Deoxyguanosine + Orthophosphate <=> Guanine + 2-Deoxy-D-ribose 1-phosphate (R01969, EC 2.4.2.1). Catalysed by purine-nucleoside phosphorylase: punA; purine-nucleoside phosphorylase: deoD.
* Dihydrofolate <=> Folate. Dihydrofolate + NAD+ <=> Folate + NADH + H+ (R02235, EC 1.5.1.3). Catalysed by dihydrofolate reductase: dfrA.
* Folate <=> Tetrahydrofolate. Tetrahydrofolate + 2 NAD+ <=> Folate + 2 NADH + 2 H+ (R00937, EC 1.5.1.3). Catalysed by dihydrofolate reductase: dfrA.
* Folinic acid <=> 5,10-Methenyltetrahydrofolate. ATP + Folinic acid + H+ <=> ADP + Orthophosphate + 5,10-Methenyltetrahydrofolate (R02301, EC 6.3.3.2). Catalysed by 5-formyltetrahydrofolate cyclo-ligase: CHRYMOREF3P_3307.
* Tetrahydrofolate <=> 10-Formyltetrahydrofolate. L-Methionyl-tRNA + 10-Formyltetrahydrofolate <=> Tetrahydrofolate + N-Formylmethionyl-tRNA (R03940, EC 2.1.2.9). Catalysed by methionyl-tRNA formyltransferase: fmt (CHRYMOREF3P_2075).
* Tetrahydrofolate <=> 5,10-Methenyltetrahydrofolate. 5'-Phosphoribosylglycinamide + 5,10-Methenyltetrahydrofolate + H2O <=> 5'-Phosphoribosyl-N-formylglycinamide + Tetrahydrofolate (R04326, EC 2.1.2.2). Catalysed by phosphoribosylglycinamide formyltransferase 1: purN.
* Folate <=> Tetrahydrofolate. Tetrahydrofolate + 2 NADP+ <=> Folate + 2 NADPH + 2 H+ (R00940, EC 1.5.1.3). Catalysed by dihydrofolate reductase: dfrA.
* Dihydrofolate <=> Folate. Dihydrofolate + NADP+ <=> Folate + NADPH + H+ (R02236, EC 1.5.1.3). Catalysed by dihydrofolate reductase: dfrA.
* Thiosulfate <=> Sulfite. Thiosulfate + Cyanide ion <=> Sulfite + Thiocyanate (R01931, EC 2.8.1.1). Catalysed by thiosulfate/3-mercaptopyruvate sulfurtransferase: CHRYMOREF3P_2975; thiosulfate sulfurtransferase: CHRYMOREF3P_2722, CHRYMOREF3P_4112.
* Adenosine <=> Adenine. Adenosine + Orthophosphate <=> Adenine + alpha-D-Ribose 1-phosphate (R01561, EC 2.4.2.1). Catalysed by purine-nucleoside phosphorylase: punA; purine-nucleoside phosphorylase: deoD.
* AMP <=> Adenine. AMP + Diphosphate <=> Adenine + 5-Phospho-alpha-D-ribose 1-diphosphate (R00190, EC 2.4.2.7). Catalysed by adenine phosphoribosyltransferase: apt (CHRYMOREF3P_3038).
* dATP <=> dADP. dATP + Pyruvate <=> dADP + Phosphoenolpyruvate (R01138, EC 2.7.1.40). Catalysed by pyruvate kinase: pyk.
* dADP <=> dAMP. ATP + dAMP <=> ADP + dADP (R01547, EC 2.7.4.3). Catalysed by adenylate kinase: adk.
* dAMP <=> Deoxyadenosine. dAMP + H2O <=> Deoxyadenosine + Orthophosphate (R02088, EC 3.1.3.5). Catalysed by 5'-nucleotidase: CHRYMOREF3P_2140, CHRYMOREF3P_3737; 5'/3'-nucleotidase: surE.
* Deoxyadenosine <=> Deoxyinosine. Deoxyadenosine + H2O <=> Deoxyinosine + Ammonia (R02556, EC 3.5.4.4). Catalysed by adenosine deaminase CECR1: CHRYMOREF3P_1288.
* Deoxyadenosine <=> Adenine. Deoxyadenosine + Orthophosphate <=> Adenine + 2-Deoxy-D-ribose 1-phosphate (R02557, EC 2.4.2.1). Catalysed by purine-nucleoside phosphorylase: punA; purine-nucleoside phosphorylase: deoD.
* dAMP <=> Deoxyadenosine. ATP + Deoxyadenosine <=> ADP + dAMP (R02089, EC 2.7.1.76). Catalysed by deoxyadenosine/deoxycytidine kinase: dck (CHRYMOREF3P_1088).
* L-Methionine <=> Methanethiol. L-Methionine + H2O <=> Methanethiol + Ammonia + 2-Oxobutanoate (R00654, EC 4.4.1.11). Catalysed by methionine-gamma-lyase: CHRYMOREF3P_4374.
* L-Methionine <=> L-Methionine S-oxide. L-Methionine + Thioredoxin disulfide + H2O <=> L-Methionine S-oxide + Thioredoxin (R02025, EC 1.8.4.14). Catalysed by L-methionine (R)-S-oxide reductase: CHRYMOREF3P_4259.
* Cob(I)yrinate a,c diamide <=> Adenosyl cobyrinate a,c diamide. Cob(I)yrinate a,c diamide + ATP <=> Adenosyl cobyrinate a,c diamide + Triphosphate (R05220, EC 2.5.1.17). Catalysed by cob(I)alamin adenosyltransferase: yvqK.
* 1-(5'-Phosphoribosyl)-5-amino-4-imidazolecarboxamide <=> 5-Amino-4-imidazolecarboxyamide. 1-(5'-Phosphoribosyl)-5-amino-4-imidazolecarboxamide + Diphosphate <=> 5-Amino-4-imidazolecarboxyamide + 5-Phospho-alpha-D-ribose 1-diphosphate (R04378, EC 2.4.2.7). Catalysed by adenine phosphoribosyltransferase: apt.
* Hypoxanthine <=> Deoxyinosine. Deoxyinosine + Orthophosphate <=> Hypoxanthine + 2-Deoxy-D-ribose 1-phosphate (R02748, EC 2.4.2.1). Catalysed by purine-nucleoside phosphorylase: punA; purine-nucleoside phosphorylase: deoD.
* IMP <=> Hypoxanthine. IMP + Diphosphate <=> Hypoxanthine + 5-Phospho-alpha-D-ribose 1-diphosphate (R01132, EC 2.4.2.8). Catalysed by hypoxanthine phosphoribosyltransferase: hpt.
* IMP <=> GMP. IMP + Ammonia + NADP+ <=> GMP + NADPH + H+ (R01134, EC 1.7.1.7). Catalysed by GMP reductase: guaC (CHRYMOREF3P_2889).
* Dimethylallyl diphosphate <=> tRNA containing 6-isopentenyladenosine. Dimethylallyl diphosphate + tRNA adenine <=> Diphosphate + tRNA containing 6-isopentenyladenosine (R01122, EC 2.5.1.75). Catalysed by tRNA dimethylallyltransferase: miaA (CHRYMOREF3P_2100).
* 3-Methyl-2-oxobutanoic acid <=> [Dihydrolipoyllysine-residue (2-methylpropanoyl)transferase] S-(2-methylpropanoyl)dihydrolipoyllysine. 3-Methyl-2-oxobutanoic acid + Enzyme N6-(lipoyl)lysine <=> [Dihydrolipoyllysine-residue (2-methylpropanoyl)transferase] S-(2-methylpropanoyl)dihydrolipoyllysine + CO2 (R01701, EC 1.2.4.4). Catalysed by 2-oxoisovalerate dehydrogenase E1 component: CHRYMOREF3P_4379.
* 2-Oxobutanoate <=> 2-(alpha-Hydroxypropyl)thiamine diphosphate. 2-Oxobutanoate + Thiamin diphosphate <=> 2-(alpha-Hydroxypropyl)thiamine diphosphate + CO2 (R10996, EC 1.2.4.4). Catalysed by 2-oxoisovalerate dehydrogenase E1 component: CHRYMOREF3P_4379.
* 2-(alpha-Hydroxypropyl)thiamine diphosphate <=> Enzyme N6-(S-propyldihydrolipoyl)lysine. 2-(alpha-Hydroxypropyl)thiamine diphosphate + Enzyme N6-(lipoyl)lysine <=> Enzyme N6-(S-propyldihydrolipoyl)lysine + Thiamin diphosphate (R10997, EC 1.2.4.4). Catalysed by 2-oxoisovalerate dehydrogenase E1 component: CHRYMOREF3P_4379.
* (S)-3-Methyl-2-oxopentanoic acid <=> [Dihydrolipoyllysine-residue (2-methylpropanoyl)transferase] S-(2-methylbutanoyl)dihydrolipoyllysine. (S)-3-Methyl-2-oxopentanoic acid + Enzyme N6-(lipoyl)lysine <=> [Dihydrolipoyllysine-residue (2-methylpropanoyl)transferase] S-(2-methylbutanoyl)dihydrolipoyllysine + CO2 (R04225, EC 1.2.4.4). Catalysed by 2-oxoisovalerate dehydrogenase E1 component: CHRYMOREF3P_4379.
* alpha-D-Glucose <=> D-Fructose (R00878, EC 5.3.1.5). Catalysed by xylose isomerase: xylA (CHRYMOREF3P_1145).
* D-Fructose <=> D-Fructose 6-phosphate. ATP + D-Fructose <=> ADP + D-Fructose 6-phosphate (R00760, EC 2.7.1.4). Catalysed by fructokinase: CHRYMOREF3P_1185.
* D-Fructose 1-phosphate <=> Glycerone phosphate. D-Fructose 1-phosphate <=> Glycerone phosphate + D-Glyceraldehyde (R02568, EC 4.1.2.13). Catalysed by fructose-bisphosphate aldolase, class II: fbaA.
* beta-D-Glucose <=> beta-D-Glucose 6-phosphate. ATP + beta-D-Glucose <=> ADP + beta-D-Glucose 6-phosphate (R01600, EC 2.7.1.2). Catalysed by glucokinase: CHRYMOREF3P_4290; glucokinase: CHRYMOREF3P_2774.
* alpha-D-Glucose <=> Dextrin. Dextrin + H2O <=> D-Glucose + Dextrin (R01791, EC 3.2.1.3). Catalysed by glucan 1,4-alpha-glucosidase: susB (CHRYMOREF3P_4568).
* CTP <=> CMP. CTP + H2O <=> CMP + Diphosphate (R00515, EC 3.6.1.-). Catalysed by nucleoside triphosphate pyrophosphatase: CHRYMOREF3P_2866.
* CMP <=> Cytidine. CMP + H2O <=> Cytidine + Orthophosphate (R00511, EC 3.1.3.5). Catalysed by 5'-nucleotidase: CHRYMOREF3P_2140, CHRYMOREF3P_3737; 5'/3'-nucleotidase: surE.
* Cytidine <=> Uridine. Cytidine + H2O <=> Uridine + Ammonia (R01878, EC 3.5.4.5). Catalysed by cytidine deaminase: CHRYMOREF3P_1755.
* CMP <=> Cytidine. ATP + Cytidine <=> ADP + CMP (R00513, EC 2.7.1.48). Catalysed by uridine kinase: udk (CHRYMOREF3P_0716).
* CMP <=> Cytidine. UTP + Cytidine <=> UDP + CMP (R00516). Catalysed by uridine kinase: udk.
* CMP <=> Cytidine. GTP + Cytidine <=> GDP + CMP (R00517, EC 2.7.1.48). Catalysed by uridine kinase: udk.
* CMP <=> Cytidine. dATP + Cytidine <=> dADP + CMP (R01548). Catalysed by uridine kinase: udk.
* CMP <=> Cytidine. dGTP + Cytidine <=> dGDP + CMP (R02091). Catalysed by uridine kinase: udk.
* CMP <=> Cytidine. dCTP + Cytidine <=> dCDP + CMP (R02371). Catalysed by uridine kinase: udk.
* CMP <=> Cytidine. dUTP + Cytidine <=> dUDP + CMP (R02372). Catalysed by uridine kinase: udk.
* CDP <=> CMP. ATP + CMP <=> ADP + CDP (R00512, EC 2.7.4.25). Catalysed by CMP/dCMP kinase: cmk (CHRYMOREF3P_0280).
* dUMP <=> dCMP. dCMP + H2O <=> dUMP + Ammonia (R01663, EC 3.5.4.12). Catalysed by dCMP deaminase: CHRYMOREF3P_2592.
* L-Serine <=> D-Serine (R00589, EC 5.1.1.10). Catalysed by amino-acid racemase: ygeA.
* L-Serine <=> Dehydroalanine. L-Serine <=> Dehydroalanine + H2O (R00590, EC 4.3.1.17). Catalysed by L-serine dehydratase: sdaA.
* L-Serine <=> L-Cysteine. L-Serine + Hydrogen sulfide <=> L-Cysteine + H2O (R00891, EC 4.2.1.22). Catalysed by cystathionine beta-synthase: CHRYMOREF3P_0622, CHRYMOREF3P_1705.
* L-Serine <=> 5,10-Methylenetetrahydromethanopterin. L-Serine + 5,6,7,8-Tetrahydromethanopterin <=> 5,10-Methylenetetrahydromethanopterin + Glycine + H2O (R09099, EC 2.1.2.1). Catalysed by glycine hydroxymethyltransferase: glyA.
* N-Acetyl-D-glucosamine <=> N-Acetyl-alpha-D-glucosamine 1-phosphate. N-Acetyl-D-glucosamine + ATP <=> N-Acetyl-alpha-D-glucosamine 1-phosphate + ADP (R08968, EC 2.7.1.162, 2.7.1.-). Catalysed by N-acetylmuramate 1-kinase: CHRYMOREF3P_3174.
* Chitobiose <=> N-Acetyl-D-glucosamine. Chitobiose + H2O <=> 2 N-Acetyl-D-glucosamine (R00022, EC 3.2.1.52). Catalysed by beta-N-acetylhexosaminidase: CHRYMOREF3P_3459; hexosaminidase: CHRYMOREF3P_4435.
* Uroporphyrinogen I <=> Coproporphyrinogen I. Uroporphyrinogen I <=> Coproporphyrinogen I + 4 CO2 (R04972, EC 4.1.1.37). Catalysed by uroporphyrinogen decarboxylase: hemE.
* Protoporphyrin <=> Magnesium protoporphyrin. ATP + Protoporphyrin + Magnesium cation + H2O <=> ADP + Orthophosphate + Magnesium protoporphyrin + 2 H+ (R03877, EC 6.6.1.1). Catalysed by magnesium chelatase subunit I: CHRYMOREF3P_4754.
* Hydroxyproline <=> L-1-Pyrroline-3-hydroxy-5-carboxylate. Hydroxyproline + NAD+ <=> L-1-Pyrroline-3-hydroxy-5-carboxylate + NADH + H+ (R03291, EC 1.5.1.2). Catalysed by pyrroline-5-carboxylate reductase: proC.
* Hydroxyproline <=> L-1-Pyrroline-3-hydroxy-5-carboxylate. Hydroxyproline + NADP+ <=> L-1-Pyrroline-3-hydroxy-5-carboxylate + NADPH + H+ (R03293, EC 1.5.1.2). Catalysed by pyrroline-5-carboxylate reductase: proC.
* alpha-D-Ribose 1-phosphate <=> D-Ribose 5-phosphate (R01057, EC 5.4.2.2). Catalysed by phosphoglucomutase: pgcA.
* UMP <=> UTP. UTP + H2O <=> UMP + Diphosphate (R00662, EC 3.6.1.-). Catalysed by nucleoside triphosphate pyrophosphatase: CHRYMOREF3P_2866.
* UMP <=> Uridine. UMP + H2O <=> Uridine + Orthophosphate (R00963, EC 3.1.3.5). Catalysed by 5'-nucleotidase: CHRYMOREF3P_2140, CHRYMOREF3P_3737; 5'/3'-nucleotidase: surE.
* UMP <=> Uracil. UMP + Diphosphate <=> Uracil + 5-Phospho-alpha-D-ribose 1-diphosphate (R00966, EC 2.4.2.9). Catalysed by uracil phosphoribosyltransferase: upp (CHRYMOREF3P_2033).
* UMP <=> Uridine. UTP + Uridine <=> UDP + UMP (R00967). Catalysed by uridine kinase: udk.
* UMP <=> Uridine. GTP + Uridine <=> GDP + UMP (R00968, EC 2.7.1.48). Catalysed by uridine kinase: udk.
* UMP <=> Uridine. ITP + Uridine <=> IDP + UMP (R00970). Catalysed by uridine kinase: udk.
* UMP <=> Uridine. dGTP + Uridine <=> dGDP + UMP (R01880). Catalysed by uridine kinase: udk.
* UMP <=> Uridine. dTTP + Uridine <=> dTDP + UMP (R02097). Catalysed by uridine kinase: udk.
* UMP <=> Uridine. dCTP + Uridine <=> dCDP + UMP (R02327). Catalysed by uridine kinase: udk.
* UMP <=> Uridine. dUTP + Uridine <=> dUDP + UMP (R02332). Catalysed by uridine kinase: udk.
* Thiamin diphosphate <=> Thiamin monophosphate. Thiamin diphosphate + H2O <=> Thiamin monophosphate + Orthophosphate (R00615, EC 3.6.1.-). Catalysed by ribosome biogenesis GTPase / thiamine phosphate phosphatase: rsgA.
* Thiamin diphosphate <=> Thiamin triphosphate. Thiamin diphosphate + ADP <=> Thiamin triphosphate + AMP (R11319, EC 2.7.4.3). Catalysed by adenylate kinase: adk.
* 1-Phosphatidyl-D-myo-inositol <=> Inositol 1-phosphate. 1-Phosphatidyl-D-myo-inositol + H2O <=> Inositol 1-phosphate + 1,2-Diacyl-sn-glycerol (R03332, EC 3.1.4.3, 4.6.1.13). Catalysed by phospholipase C: CHRYMOREF3P_2508; 1-phosphatidylinositol phosphodiesterase: CHRYMOREF3P_2499.
* Menaquinone <=> Menaquinol. Menaquinone + H+ + NADH <=> Menaquinol + NAD+ (R02964, EC 1.6.5.2). Catalysed by NAD(P)H dehydrogenase (quinone): CHRYMOREF3P_1445, CHRYMOREF3P_1962; NAD(P)H dehydrogenase (quinone): CHRYMOREF3P_0421.
* 2-Polyprenyl-6-methoxy-1,4-benzoquinone <=> 2-Polyprenyl-3-methyl-6-methoxy-1,4-benzoquinone. 2-Polyprenyl-6-methoxy-1,4-benzoquinone + S-Adenosyl-L-methionine <=> 2-Polyprenyl-3-methyl-6-methoxy-1,4-benzoquinone + S-Adenosyl-L-homocysteine (R08774). Catalysed by demethylmenaquinone methyltransferase / 2-methoxy-6-polyprenyl-1,4-benzoquinol methylase: menG.
* Links Ubiquinol and Ubiquinone. 2 Ubiquinol + Oxygen + 4 H+ <=> 2 Ubiquinone + 2 H2O + 4 H+ (R11325, EC 7.1.1.7). Catalysed by cytochrome bd ubiquinol oxidase subunit I: CHRYMOREF3P_4503; cytochrome bd ubiquinol oxidase subunit II: cydB (CHRYMOREF3P_4502).
* meso-2,6-Diaminoheptanedioate <=> UDP-N-acetylmuramoyl-L-alanyl-gamma-D-glutamyl-meso-2,6-diaminopimelate. ATP + UDP-N-acetylmuramoyl-L-alanyl-D-glutamate + meso-2,6-Diaminoheptanedioate <=> ADP + Orthophosphate + UDP-N-acetylmuramoyl-L-alanyl-gamma-D-glutamyl-meso-2,6-diaminopimelate (R02788, EC 6.3.2.13). Catalysed by UDP-N-acetylmuramoyl-L-alanyl-D-glutamate--2,6-diaminopimelate ligase: murE (CHRYMOREF3P_2791).
* UDP-N-acetylmuramoyl-L-alanyl-gamma-D-glutamyl-meso-2,6-diaminopimelate <=> UDP-N-acetylmuramoyl-L-alanyl-D-glutamyl-6-carboxy-L-lysyl-D-alanyl-D-alanine. ATP + UDP-N-acetylmuramoyl-L-alanyl-gamma-D-glutamyl-meso-2,6-diaminopimelate + D-Alanyl-D-alanine <=> ADP + Orthophosphate + UDP-N-acetylmuramoyl-L-alanyl-D-glutamyl-6-carboxy-L-lysyl-D-alanyl-D-alanine (R04617, EC 6.3.2.10). Catalysed by Alr-MurF fusion protein: CHRYMOREF3P_2881; UDP-N-acetylmuramoyl-tripeptide--D-alanyl-D-alanine ligase: murF (CHRYMOREF3P_1587).
* UDP-N-acetylmuramoyl-L-alanyl-D-glutamyl-6-carboxy-L-lysyl-D-alanyl-D-alanine <=> Undecaprenyl-diphospho-N-acetylmuramoyl-L-alanyl-D-glutamyl-meso-2,6-diaminopimeloyl-D-alanyl-D-alanine. UDP-N-acetylmuramoyl-L-alanyl-D-glutamyl-6-carboxy-L-lysyl-D-alanyl-D-alanine + di-trans,poly-cis-Undecaprenyl phosphate <=> UMP + Undecaprenyl-diphospho-N-acetylmuramoyl-L-alanyl-D-glutamyl-meso-2,6-diaminopimeloyl-D-alanyl-D-alanine (R05630, EC 2.7.8.13). Catalysed by phospho-N-acetylmuramoyl-pentapeptide-transferase: mraY (CHRYMOREF3P_2792).
* Undecaprenyl-diphospho-N-acetylmuramoyl-L-alanyl-D-glutamyl-meso-2,6-diaminopimeloyl-D-alanyl-D-alanine <=> Undecaprenyl-diphospho-N-acetylmuramoyl-(N-acetylglucosamine)-L-alanyl-D-glutamyl-meso-2,6-diaminopimeloyl-D-alanyl-D-alanine. Undecaprenyl-diphospho-N-acetylmuramoyl-L-alanyl-D-glutamyl-meso-2,6-diaminopimeloyl-D-alanyl-D-alanine + UDP-N-acetyl-alpha-D-glucosamine <=> Undecaprenyl-diphospho-N-acetylmuramoyl-(N-acetylglucosamine)-L-alanyl-D-glutamyl-meso-2,6-diaminopimeloyl-D-alanyl-D-alanine + UDP (R05032, EC 2.4.1.227). Catalysed by UDP-N-acetylglucosamine--N-acetylmuramyl-(pentapeptide) pyrophosphoryl-undecaprenol N-acetylglucosamine transferase: murG (CHRYMOREF3P_2795).
* Sucrose <=> D-Glucose + D-Fructose. Sucrose + H2O <=> D-Fructose + D-Glucose (R00801, EC 3.2.1.26). Catalysed by beta-fructofuranosidase: CHRYMOREF3P_1186.
* alpha,alpha-Trehalose <=> D-Glucose. alpha,alpha-Trehalose + H2O <=> 2 D-Glucose (R00010, EC 3.2.1.28). Catalysed by alpha,alpha-trehalase: treA (CHRYMOREF3P_2090).
* Cellobiose <=> D-Glucose. Cellobiose + H2O <=> 2 D-Glucose (R00306, EC 3.2.1.21). Catalysed by beta-glucosidase: bglX, CHRYMOREF3P_1311, CHRYMOREF3P_1376.
* Cellodextrin <=> Cellobiose. Cellodextrin + (n-2) H2O <=> (n-2) D-Glucose + Cellobiose (R02887, EC 3.2.1.21). Catalysed by beta-glucosidase: bglX, CHRYMOREF3P_1311, CHRYMOREF3P_1376.
* beta-D-Glucoside <=> D-Glucose. beta-D-Glucoside + H2O <=> D-Glucose + ROH (R03527, EC 3.2.1.21). Catalysed by beta-glucosidase: bglX, CHRYMOREF3P_1311, CHRYMOREF3P_1376.
* D-Glucuronolactone <=> D-Glucarate. D-Glucuronolactone + NAD+ + 2 H2O <=> D-Glucarate + NADH + H+ (R02957, EC 1.2.1.3). Catalysed by aldehyde dehydrogenase (NAD+): aldH, mdlD, ald.
* O-Succinyl-L-homoserine <=> L-Homocysteine. O-Succinyl-L-homoserine + Hydrogen sulfide <=> L-Homocysteine + Succinate (R01288, EC 2.5.1.-). Catalysed by O-succinylhomoserine sulfhydrylase: metZ (CHRYMOREF3P_3428).
* Indole-3-acetaldehyde <=> Indole-3-acetate. Indole-3-acetaldehyde + NAD+ + H2O <=> Indole-3-acetate + NADH + H+ (R02678, EC 1.2.1.3). Catalysed by aldehyde dehydrogenase (NAD+): aldH, mdlD, ald.
* Phenylacetyl-CoA <=> Phenylacetic acid. Phenylacetyl-CoA + H2O <=> Phenylacetic acid + CoA (R09840, EC 3.1.2.-). Catalysed by acyl-CoA thioesterase: CHRYMOREF3P_3508.
* 3-Hydroxyanthranilate <=> Cinnavalininate. 2 3-Hydroxyanthranilate + 4 Oxygen <=> Cinnavalininate + 2 Superoxide + 2 Hydrogen peroxide + 2 H+ (R02670, EC 1.11.1.21, 1.11.1.6). Catalysed by catalase: katE (CHRYMOREF3P_0418), CHRYMOREF3P_0925, cat (CHRYMOREF3P_2590); catalase-peroxidase: katG.
* Nicotinate D-ribonucleotide <=> Nicotinate. Nicotinate D-ribonucleotide + Diphosphate + ADP + Orthophosphate <=> Nicotinate + 5-Phospho-alpha-D-ribose 1-diphosphate + ATP + H2O + H+ (R01724, EC 6.3.4.21). Catalysed by nicotinate phosphoribosyltransferase: pncB (CHRYMOREF3P_3325).
* Nicotinate <=> Nicotinamide. Nicotinamide + H2O <=> Nicotinate + Ammonia (R01268, EC 3.5.1.19). Catalysed by nicotinamidase/pyrazinamidase: pncA (CHRYMOREF3P_0404).
* Nicotinate D-ribonucleotide <=> Nicotinate D-ribonucleoside. Nicotinate D-ribonucleotide + H2O <=> Nicotinate D-ribonucleoside + Orthophosphate (R03346, EC 3.1.3.5). Catalysed by 5'-nucleotidase: CHRYMOREF3P_2140, CHRYMOREF3P_3737; 5'/3'-nucleotidase: surE.
* Nicotinate D-ribonucleoside <=> Nicotinate. Nicotinate D-ribonucleoside + Orthophosphate <=> Nicotinate + alpha-D-Ribose 1-phosphate + H+ (R02295, EC 2.4.2.1). Catalysed by purine-nucleoside phosphorylase: punA; purine-nucleoside phosphorylase: deoD.
